Pathway: 2-Oxocarboxylic acid metabolism - Molothrus ater (brown-headed cowbird)
KEGG pathway mate01210
Organism: Molothrus ater (brown-headed cowbird) (Eukaryotes > Animals > Birds > Passeriformes)
The steps and any description are KEGG's general ones. This genome's genes are matched to them by orthology.
Only part of this genome's gene assignments is listed here.
Class: Pathway map

[Citrate cycle, first carbon oxidation, oxaloacetate => 2-oxoglutarate (module M00010, complete in this genome)]
(1) Oxaloacetate + Acetyl-CoA => Citrate. Citrate + CoA <=> Acetyl-CoA + H2O + Oxaloacetate (R00351, EC 2.3.3.1). Catalysed by citrate synthase: 118697340, CS (118697346).
(2) Citrate => Isocitrate. Citrate <=> cis-Aconitate + H2O (R01325, EC 4.2.1.3). Catalysed by aconitate hydratase: ACO2 (118698417), ACO1 (118699166). Then: Isocitrate <=> cis-Aconitate + H2O (R01900, EC 4.2.1.3). Catalysed by aconitate hydratase: ACO2, ACO1. Alternatively: Citrate <=> Isocitrate (R01324, EC 4.2.1.3). Catalysed by aconitate hydratase: ACO2, ACO1.
(3) Isocitrate => 2-Oxoglutarate. Isocitrate + NADP+ <=> Oxalosuccinate + NADPH + H+ (R01899, EC 1.1.1.42). Catalysed by isocitrate dehydrogenase: IDH1 (118688949), IDH2 (118690630). Then: Oxalosuccinate <=> 2-Oxoglutarate + CO2 (R00268, EC 1.1.1.42). Catalysed by isocitrate dehydrogenase: IDH1, IDH2. Alternatively: Isocitrate + NADP+ <=> 2-Oxoglutarate + CO2 + NADPH + H+ (R00267, EC 1.1.1.42). Catalysed by isocitrate dehydrogenase: IDH1, IDH2. Alternatively: Isocitrate + NAD+ <=> 2-Oxoglutarate + CO2 + NADH + H+ (R00709, EC 1.1.1.41). Catalysed by isocitrate dehydrogenase (NAD+): IDH3B (118686126), IDH3A (118690807).

[Further reactions]
- 3-Methyl-2-oxobutanoic acid <=> L-Valine. L-Valine + 2-Oxoglutarate <=> 3-Methyl-2-oxobutanoic acid + L-Glutamate (R01214, EC 2.6.1.42). Catalysed by branched-chain amino acid aminotransferase: BCAT1 (118697848).
- (S)-3-Methyl-2-oxopentanoic acid <=> L-Isoleucine. L-Isoleucine + 2-Oxoglutarate <=> (S)-3-Methyl-2-oxopentanoic acid + L-Glutamate (R02199, EC 2.6.1.42). Catalysed by branched-chain amino acid aminotransferase: BCAT1.
- N-Acetylornithine => L-Ornithine. N-Acetylornithine + H2O <=> Acetate + L-Ornithine (R00669, EC 3.5.1.14). Catalysed by aminoacylase: ACY1 (118691879).
- 2-Oxoglutarate <=> L-Glutamate. L-Alanine + 2-Oxoglutarate <=> Pyruvate + L-Glutamate (R00258, EC 2.6.1.2). Catalysed by alanine transaminase: GPT2 (118691205).
- Links 2-Oxoglutarate + L-Phenylalanine and L-Glutamate + Phenylpyruvate. L-Phenylalanine + 2-Oxoglutarate <=> Phenylpyruvate + L-Glutamate (R00694, EC 2.6.1.1). Catalysed by aspartate aminotransferase, mitochondrial: GOT2 (118691222).
- Links 2-Oxoglutarate + L-Tyrosine and L-Glutamate + 3-(4-Hydroxyphenyl)pyruvate. L-Tyrosine + 2-Oxoglutarate <=> 3-(4-Hydroxyphenyl)pyruvate + L-Glutamate (R00734, EC 2.6.1.1). Catalysed by aspartate aminotransferase, mitochondrial: GOT2.
- 2-Oxoglutarate => Succinyl-CoA. 2-Oxoglutarate + CoA + NAD+ <=> Succinyl-CoA + CO2 + NADH + H+ (R08549, EC 1.2.1.105). Catalysed by 2-oxoglutarate dehydrogenase E1 component: OGDHL (118688133), OGDH (118695113); dihydrolipoyl dehydrogenase: DLD (118697857); 2-oxoglutarate dehydrogenase E2 component (dihydrolipoamide succinyltransferase): DLST (118686974).
- 2-Oxoadipate => Glutaryl-CoA. 2-Oxoadipate + CoA + NAD+ <=> Glutaryl-CoA + CO2 + NADH + H+ (R01933, EC 1.2.1.-). Catalysed by dihydrolipoyl dehydrogenase: DLD; 2-oxoglutarate dehydrogenase E2 component (dihydrolipoamide succinyltransferase): DLST; 2-oxoadipate dehydrogenase E1 component: DHTKD1 (118698267).
- 2-Oxoadipate <=> L-2-Aminoadipate. L-2-Aminoadipate + 2-Oxoglutarate <=> 2-Oxoadipate + L-Glutamate (R01939, EC 2.6.1.39). Catalysed by kynurenine/2-aminoadipate aminotransferase: AADAT (118686633).
- Pyruvate => Acetyl-CoA. Pyruvate + CoA + NAD+ <=> Acetyl-CoA + CO2 + NADH + H+ (R00209, EC 1.2.1.104). Catalysed by pyruvate dehydrogenase E1 component subunit alpha: PDHA1 (118687559); pyruvate dehydrogenase E1 component subunit beta: PDHB (118691894); dihydrolipoyl dehydrogenase: DLD; pyruvate dehydrogenase E2 component (dihydrolipoyllysine-residue acetyltransferase): DLAT (118700398).
- 3-Methyl-2-oxobutanoic acid => 2-Methylpropanoyl-CoA. 3-Methyl-2-oxobutanoic acid + CoA + NAD+ <=> 2-Methylpropanoyl-CoA + CO2 + NADH + H+ (R01210, EC 1.2.1.25). Catalysed by 2-oxoisovalerate dehydrogenase E1 component subunit alpha: BCKDHA (118700875); dihydrolipoyl dehydrogenase: DLD; 2-oxoisovalerate dehydrogenase E2 component (dihydrolipoyl transacylase): DBT (118689386).
- 2-Oxobutanoate <=> (S)-2-Aminobutanoate. (S)-2-Aminobutanoate + 2-Oxoglutarate <=> 2-Oxobutanoate + L-Glutamate (R10991, EC 2.6.1.42). Catalysed by branched-chain amino acid aminotransferase: BCAT1.
- 2-Oxobutanoate <=> (S)-2-Aminobutanoate. L-Alanine + 2-Oxobutanoate <=> Pyruvate + (S)-2-Aminobutanoate (R10992, EC 2.6.1.44). Catalysed by alanine-glyoxylate transaminase / (R)-3-amino-2-methylpropionate-pyruvate transaminase: AGXT2 (118698976).
- (S)-3-Methyl-2-oxopentanoic acid => (S)-2-Methylbutanoyl-CoA. (S)-3-Methyl-2-oxopentanoic acid + CoA + NAD+ <=> (S)-2-Methylbutanoyl-CoA + CO2 + NADH + H+ (R03171, EC 1.2.1.25). Catalysed by 2-oxoisovalerate dehydrogenase E1 component subunit alpha: BCKDHA; dihydrolipoyl dehydrogenase: DLD; 2-oxoisovalerate dehydrogenase E2 component (dihydrolipoyl transacylase): DBT.
- Oxaloacetate <=> L-Aspartate. L-Aspartate + 2-Oxoglutarate <=> Oxaloacetate + L-Glutamate (R00355, EC 2.6.1.1). Catalysed by aspartate aminotransferase, mitochondrial: GOT2.
- 4-Methyl-2-oxopentanoate <=> L-Leucine. L-Leucine + 2-Oxoglutarate <=> 4-Methyl-2-oxopentanoate + L-Glutamate (R01090, EC 2.6.1.42). Catalysed by branched-chain amino acid aminotransferase: BCAT1.
- 4-Methyl-2-oxopentanoate => 3-Methylbutanoyl-CoA. 4-Methyl-2-oxopentanoate + CoA + NAD+ <=> 3-Methylbutanoyl-CoA + CO2 + NADH + H+ (R01651, EC 1.2.1.25). Catalysed by 2-oxoisovalerate dehydrogenase E1 component subunit alpha: BCKDHA; dihydrolipoyl dehydrogenase: DLD; 2-oxoisovalerate dehydrogenase E2 component (dihydrolipoyl transacylase): DBT.
- L-Alanine <=> Pyruvate. L-Alanine + Glyoxylate <=> Pyruvate + Glycine (R00369, EC 2.6.1.44). Catalysed by alanine-glyoxylate transaminase / (R)-3-amino-2-methylpropionate-pyruvate transaminase: AGXT2; alanine-glyoxylate transaminase / serine-glyoxylate transaminase / serine-pyruvate transaminase: AGXT (118690233).
- Links 2-Oxo-5-methylthiopentanoic acid and Homomethionine. 2-Oxo-5-methylthiopentanoic acid + L-Amino acid <=> Homomethionine + 2-Oxo acid (R08622, EC 2.6.1.-). Catalysed by branched-chain amino acid aminotransferase: BCAT1.
- Links 2-Oxo-6-methylthiohexanoic acid and Dihomomethionine. 2-Oxo-6-methylthiohexanoic acid + L-Amino acid <=> Dihomomethionine + 2-Oxo acid (R08626, EC 2.6.1.-). Catalysed by branched-chain amino acid aminotransferase: BCAT1.

[Modules complete in this genome]
- Lysine degradation, lysine => saccharopine => acetoacetyl-CoA (M00032)
- Citrate cycle, first carbon oxidation, oxaloacetate => 2-oxoglutarate (M00010)
- Pyruvate oxidation, pyruvate => acetyl-CoA (M00307)
